AGORA2 Streptococcus dysgalactiae subsp dysgalactiae ATCC 27957: Transport, extracellular (part 1 of 3)
Organism: Streptococcus dysgalactiae subsp dysgalactiae ATCC 27957
472 reactions and 122 genes.

1. Transport of D-Glucuronate (in),1-hydroxy S-ibuprofen-glucuronide
   1-hydroxy S-ibuprofen-glucuronide [extracellular space] -> 1-hydroxy S-ibuprofen-glucuronide [cytosol]
   Genes: 663952.3.1342.peg

2. beta-glucuronidase reaction product export,1-hydroxy S-ibuprofen
   1-hydroxy S-ibuprofen [cytosol] -> 1-hydroxy S-ibuprofen [extracellular space]

3. transport of D-Glucuronate 1-OH-midazolam-glucuronide
   1-OH-midazolam-glucuronide [extracellular space] -> 1-OH-midazolam-glucuronide [cytosol]
   Genes: 663952.3.1342.peg

4. beta-glucuronidase reaction product export 1-OH-midazolam
   1-OH-midazolam [cytosol] -> 1-OH-midazolam [extracellular space]

5. 2-Demethylmenaquinone 8 uptake via ABC transporter
   2-Demethylmenaquinone 8 [extracellular space] + ATP [cytosol] + H2O [cytosol] -> 2-Demethylmenaquinone 8 [cytosol] + ADP [cytosol] + H+ [cytosol] + phosphate [cytosol]

6. transport of D-Glucuronate 2-hydroxy-atorvastatin-acyl-glucuronide
   2-hydroxy-atorvastatin-acyl-glucuronide [extracellular space] -> 2-hydroxy-atorvastatin-acyl-glucuronide [cytosol]
   Genes: 663952.3.1342.peg

7. beta-glucuronidase reaction product export 2-hydroxy-atorvastatin-acid / ortho-hydroxy-atorvastatin acid
   2-hydroxy-atorvastatin-acid / ortho-hydroxy-atorvastatin acid [cytosol] -> 2-hydroxy-atorvastatin-acid / ortho-hydroxy-atorvastatin acid [extracellular space]

8. transport of D-Glucuronate 2-hydroxy-atorvastatin-lactone-glucuronide
   2-hydroxy-atorvastatin-lactone-glucuronide [extracellular space] -> 2-hydroxy-atorvastatin-lactone-glucuronide [cytosol]
   Genes: 663952.3.1342.peg

9. beta-glucuronidase reaction product export 2-hydroxy-atorvastatin-lactone / ortho-hydroxy-atorvastatin lactone
   2-hydroxy-atorvastatin-lactone / ortho-hydroxy-atorvastatin lactone [cytosol] -> 2-hydroxy-atorvastatin-lactone / ortho-hydroxy-atorvastatin lactone [extracellular space]

10. Transport of D-Glucuronate (in),2-hydroxy S-ibuprofen-glucuronide
   2-hydroxy S-ibuprofen-glucuronide [extracellular space] -> 2-hydroxy S-ibuprofen-glucuronide [cytosol]
   Genes: 663952.3.1342.peg

11. beta-glucuronidase reaction product export,2-hydroxy-S-ibuprofen
   2-hydroxy-S-ibuprofen [cytosol] -> 2-hydroxy-S-ibuprofen [extracellular space]

12. transport of D-Glucuronate 2-Hydroxy Carbamazepine Glucuronide
   2-Hydroxy Carbamazepine Glucuronide [extracellular space] -> 2-Hydroxy Carbamazepine Glucuronide [cytosol]
   Genes: 663952.3.1342.peg

13. beta-glucuronidase reaction product export 2-Hydroxycarbamazepine
   2-Hydroxycarbamazepine [cytosol] -> 2-Hydroxycarbamazepine [extracellular space]

14. transport of D-Glucuronate 2-Hydroxymetronidazole Glucuronide
   2-Hydroxymetronidazole Glucuronide [extracellular space] -> 2-Hydroxymetronidazole Glucuronide [cytosol]
   Genes: 663952.3.1342.peg

15. beta-glucuronidase reaction product export 2-Hydroxymetronidazole
   2-Hydroxymetronidazole [cytosol] -> 2-Hydroxymetronidazole [extracellular space]

16. L-Dopa transport in via proton symport
   L-dopa [extracellular space] + H+ [extracellular space] -> L-dopa [cytosol] + H+ [cytosol]

17. Transport of D-Glucuronate (in),3-hydroxy S-ibuprofen-glucuronide
   3-hydroxy S-ibuprofen-glucuronide [extracellular space] -> 3-hydroxy S-ibuprofen-glucuronide [cytosol]
   Genes: 663952.3.1342.peg

18. beta-glucuronidase reaction product export,3-hydroxy S-ibuprofen
   3-hydroxy S-ibuprofen [cytosol] -> 3-hydroxy S-ibuprofen [extracellular space]

19. beta-glucuronidase reaction product export 3-methoxy-acetaminophen
   3-methoxy-acetaminophen [cytosol] -> 3-methoxy-acetaminophen [extracellular space]

20. 3-Methyl-2-oxopentanoate transport via proton symport reversible
   3-methyl-2-oxopentanoate [extracellular space] + H+ [extracellular space] <-> 3-methyl-2-oxopentanoate [cytosol] + H+ [cytosol]

21. transport of D-Glucuronate 3-Hydroxy Carbamazepine Glucuronide
   3-Hydroxy Carbamazepine Glucuronide [extracellular space] -> 3-Hydroxy Carbamazepine Glucuronide [cytosol]
   Genes: 663952.3.1342.peg

22. beta-glucuronidase reaction product export 3-Hydroxycarbamazepine
   3-Hydroxycarbamazepine [cytosol] -> 3-Hydroxycarbamazepine [extracellular space]

23. transport of D-Glucuronate 3-Hydroxydesloratadine Glucuronide
   3-Hydroxydesloratadine Glucuronide [extracellular space] -> 3-Hydroxydesloratadine Glucuronide [cytosol]
   Genes: 663952.3.1342.peg

24. beta-glucuronidase reaction product export 3-Hydroxydesloratadine
   3-Hydroxydesloratadine [cytosol] -> 3-Hydroxydesloratadine [extracellular space]

25. transport of D-Glucuronate 3-Hydroxy N-Desethylamiodarone Glucuronide (3-Hydroxy_MDEA_Glc) (M15)
   3-Hydroxy N-Desethylamiodarone Glucuronide (3-Hydroxy_MDEA_Glc) (M15) [extracellular space] -> 3-Hydroxy N-Desethylamiodarone Glucuronide (3-Hydroxy_MDEA_Glc) (M15) [cytosol]
   Genes: 663952.3.1342.peg

26. beta-glucuronidase reaction product export 3-Hydroxy N-Desethylamiodarone (3-Hydroxy_MDEA) (M8)
   3-Hydroxy N-Desethylamiodarone (3-Hydroxy_MDEA) (M8) [cytosol] -> 3-Hydroxy N-Desethylamiodarone (3-Hydroxy_MDEA) (M8) [extracellular space]

27. transport of D-Glucuronate 3-Hydroxymorphinan O-Glucuronide
   3-Hydroxymorphinan O-Glucuronide [extracellular space] -> 3-Hydroxymorphinan O-Glucuronide [cytosol]
   Genes: 663952.3.1342.peg

28. beta-glucuronidase reaction product export 3-Hydroxymorphinan
   3-Hydroxymorphinan [cytosol] -> 3-Hydroxymorphinan [extracellular space]

29. transport of D-Glucuronate 4-Dehydroxytempol 1-O-Glucuronide
   4-Dehydroxytempol 1-O-Glucuronide [extracellular space] -> 4-Dehydroxytempol 1-O-Glucuronide [cytosol]
   Genes: 663952.3.1342.peg

30. beta-glucuronidase reaction product export 4-Dehydroxytempol
   4-Dehydroxytempol [cytosol] -> 4-Dehydroxytempol [extracellular space]

31. transport of D-Glucuronate 4-OH-midazolam-glucuronide
   4-OH-midazolam-glucuronide [extracellular space] -> 4-OH-midazolam-glucuronide [cytosol]
   Genes: 663952.3.1342.peg

32. beta-glucuronidase reaction product export 4-OH-midazolam
   4-OH-midazolam [cytosol] -> 4-OH-midazolam [extracellular space]

33. transport of D-Glucuronate 4-Hydroxydiclofenac Glucuronide
   4-Hydroxydiclofenac Glucuronide [extracellular space] -> 4-Hydroxydiclofenac Glucuronide [cytosol]
   Genes: 663952.3.1342.peg

34. beta-glucuronidase reaction product export 4-Hydroxydiclofenac
   4-Hydroxydiclofenac [cytosol] -> 4-Hydroxydiclofenac [extracellular space]

35. transport of D-Glucuronate 4-Hydroxybenzyl Ketoprofen Glucuronide
   4-Hydroxybenzyl Ketoprofen Glucuronide [extracellular space] -> 4-Hydroxybenzyl Ketoprofen Glucuronide [cytosol]
   Genes: 663952.3.1342.peg

36. beta-glucuronidase reaction product export 4-Hydroxybenzyl Ketoprofen
   4-Hydroxybenzyl Ketoprofen [cytosol] -> 4-Hydroxybenzyl Ketoprofen [extracellular space]

37. transport of D-Glucuronate 4-Hydroxy Levamisole Glucuronide
   4-Hydroxy Levamisole Glucuronide [extracellular space] -> 4-Hydroxy Levamisole Glucuronide [cytosol]
   Genes: 663952.3.1342.peg

38. beta-glucuronidase reaction product export 4-Hydroxy Levamisole (M1)
   4-Hydroxy Levamisole (M1) [cytosol] -> 4-Hydroxy Levamisole (M1) [extracellular space]

39. transport of D-Glucuronate 4-Hydroxymethamphetamine Glucuronide
   4-Hydroxymethamphetamine Glucuronide [extracellular space] -> 4-Hydroxymethamphetamine Glucuronide [cytosol]
   Genes: 663952.3.1342.peg

40. beta-glucuronidase reaction product export 4-Hydroxymethamphetamine
   4-Hydroxymethamphetamine [cytosol] -> 4-Hydroxymethamphetamine [extracellular space]

41. transport of D-Glucuronate 4-Hydroxypropranolol Glucuronide
   4-Hydroxypropranolol Glucuronide [extracellular space] -> 4-Hydroxypropranolol Glucuronide [cytosol]
   Genes: 663952.3.1342.peg

42. beta-glucuronidase reaction product export 4-Hydroxypropanolol
   4-Hydroxypropanolol [cytosol] -> 4-Hydroxypropanolol [extracellular space]

43. transport of D-Glucuronate 4-Hydroxy Triazolam Glucuronide
   4-Hydroxy Triazolam Glucuronide [extracellular space] -> 4-Hydroxy Triazolam Glucuronide [cytosol]
   Genes: 663952.3.1342.peg

44. beta-glucuronidase reaction product export 4-Hydroxytriazolam
   4-Hydroxytriazolam [cytosol] -> 4-Hydroxytriazolam [extracellular space]

45. transport of D-Glucuronate 4-Hydroxyvoriconazole Glucuronide
   4-Hydroxyvoriconazole Glucuronide [extracellular space] -> 4-Hydroxyvoriconazole Glucuronide [cytosol]
   Genes: 663952.3.1342.peg

46. beta-glucuronidase reaction product export 4-Hydroxyvoriconazole
   4-Hydroxyvoriconazole [cytosol] -> 4-Hydroxyvoriconazole [extracellular space]

47. L-Dopa transport in via proton symport
   5-hydroxy-L-tryptophan [extracellular space] + H+ [extracellular space] -> 5-hydroxy-L-tryptophan [cytosol] + H+ [cytosol]

48. transport of D-Glucuronate 5-hydroxy-fluvastatin-glucuronide
   5-hydroxy-fluvastatin-glucuronide [extracellular space] -> 5-hydroxy-fluvastatin-glucuronide [cytosol]
   Genes: 663952.3.1342.peg

49. beta-glucuronidase reaction product export 5-hydroxy-fluvastatin
   5-hydroxy-fluvastatin [cytosol] -> 5-hydroxy-fluvastatin [extracellular space]

50. transport of D-Glucuronate 5-Hydroxy-Sulfapyridine-O-Glucuronide
   5-Hydroxy-Sulfapyridine-O-Glucuronide [extracellular space] -> 5-Hydroxy-Sulfapyridine-O-Glucuronide [cytosol]
   Genes: 663952.3.1342.peg

51. beta-glucuronidase reaction product export 5-Hydroxy-Sulfapyridine
   5-Hydroxy-Sulfapyridine [cytosol] -> 5-Hydroxy-Sulfapyridine [extracellular space]

52. transport of D-Glucuronate 6-beta-OH-gliclazide-glucuronide
   6-beta-OH-gliclazide-glucuronide [extracellular space] -> 6-beta-OH-gliclazide-glucuronide [cytosol]
   Genes: 663952.3.1342.peg

53. beta-glucuronidase reaction product export 6-beta-OH-gliclazide
   6-beta-OH-gliclazide [cytosol] -> 6-beta-OH-gliclazide [extracellular space]

54. transport of D-Glucuronate 6-hydroxy-fluvastatin-glucuronide
   6-hydroxy-fluvastatin-glucuronide [extracellular space] -> 6-hydroxy-fluvastatin-glucuronide [cytosol]
   Genes: 663952.3.1342.peg

55. beta-glucuronidase reaction product export 6-hydroxy-fluvastatin
   6-hydroxy-fluvastatin [cytosol] -> 6-hydroxy-fluvastatin [extracellular space]

56. Transport of D-Glucuronate (in),7-beta-OH-gliclazide-glucuronide
   7-beta-OH-gliclazide-glucuronide [extracellular space] -> 7-beta-OH-gliclazide-glucuronide [cytosol]
   Genes: 663952.3.1342.peg

57. beta-glucuronidase reaction product export,7-beta-OH-gliclazide
   7-beta-OH-gliclazide [cytosol] -> 7-beta-OH-gliclazide [extracellular space]

58. transport of D-Glucuronate 7-hydroxy-Efavirenz Glucuronide
   7-hydroxy-Efavirenz Glucuronide [extracellular space] -> 7-hydroxy-Efavirenz Glucuronide [cytosol]
   Genes: 663952.3.1342.peg

59. beta-glucuronidase reaction product export 7-hydroxy-Efavirenz
   7-hydroxy-Efavirenz [cytosol] -> 7-hydroxy-Efavirenz [extracellular space]

60. transport of D-Glucuronate 8 14-Dihydroxyefavirenz Glucuronide
   8,14-Dihydroxyefavirenz Glucuronide [extracellular space] -> 8,14-Dihydroxyefavirenz Glucuronide [cytosol]
   Genes: 663952.3.1342.peg

61. beta-glucuronidase reaction product export 8 14-Dihydroxyefavirenz
   8,14-Dihydroxyefavirenz [cytosol] -> 8,14-Dihydroxyefavirenz [extracellular space]

62. transport of D-Glucuronate 8-hydroxy-Efavirenz Glucuronide
   8-hydroxy-Efavirenz Glucuronide [extracellular space] -> 8-hydroxy-Efavirenz Glucuronide [cytosol]
   Genes: 663952.3.1342.peg

63. beta-glucuronidase reaction product export 8-hydroxy-Efavirenz
   8-hydroxy-Efavirenz [cytosol] -> 8-hydroxy-Efavirenz [extracellular space]

64. Acetaldehyde Reversible Transport
   Acetaldehyde [extracellular space] <-> Acetaldehyde [cytosol]
   MetaNetX MNXR95212

65. N-Acetyl-D-glucosamine transport via PEP:Pyr PTS, EC 2.7.1.69
   N-acetyl-D-glucosamine [extracellular space] + Phosphoenolpyruvate [cytosol] -> N-acetyl-D-glucosamine 6-phosphate(2-) [cytosol] + Pyruvate [cytosol]
   Genes: unknown gene and g.2862.peg.410 and unknown genes
   MetaNetX MNXR81468

66. transport of D-Glucuronate Acetaminophen glucuronide
   Acetaminophen glucuronide [extracellular space] -> Acetaminophen glucuronide [cytosol]
   Genes: 663952.3.1342.peg

67. transport of D-Glucuronate Acetaminophen Glucuronide
   Acetaminophen Glucuronide [extracellular space] -> Acetaminophen Glucuronide [cytosol]
   Genes: 663952.3.1342.peg

68. beta-glucuronidase reaction product export Acetaminophen
   acetaminophen/ paracetamol [cytosol] -> acetaminophen/ paracetamol [extracellular space]

69. transport of D-Glucuronate Acetyl 4-Aminobenzoylglycine Glucuronide
   Acetyl 4-Aminobenzoylglycine Glucuronide [extracellular space] -> Acetyl 4-Aminobenzoylglycine Glucuronide [cytosol]
   Genes: 663952.3.1342.peg

70. beta-glucuronidase reaction product export Acetyl 4-Aminobenzoylglycine
   Acetyl 4-Aminobenzoylglycine [cytosol] -> Acetyl 4-Aminobenzoylglycine [extracellular space]

71. acetate transporter
   Acetate [extracellular space] <-> Acetate [cytosol]

72. Adenosylcobalamin transport via ABC system
   Adenosylcobalamin [extracellular space] + ATP [cytosol] + H2O [cytosol] -> Adenosylcobalamin [cytosol] + ADP [cytosol] + H+ [cytosol] + phosphate [cytosol]
   Genes: 663952.3.618_58.peg
   MetaNetX MNXR79875

73. L-alanyl-L-aspartate transport via ABC system
   L-alanyl-L-aspartate [extracellular space] + ATP [cytosol] + H2O [cytosol] -> ADP [cytosol] + L-alanyl-L-aspartate [cytosol] + H+ [cytosol] + phosphate [cytosol]
   Genes: (g.2862.peg.1059 or g.2862.peg.1163 or g.2862.peg.1199) or (g.2862.peg.1936 or g.2862.peg.1191) or (g.2862.peg.1403 or g.2862.peg.1117) or g.2862.peg.194 or (g.2862.peg.1624 or g.2862.peg.1398)
   MetaNetX MNXR66728

74. L-alanyl-L-glutamine transport via ABC system
   L-alanyl-L-glutamine [extracellular space] + ATP [cytosol] + H2O [cytosol] -> ADP [cytosol] + L-alanyl-L-glutamine [cytosol] + H+ [cytosol] + phosphate [cytosol]
   Genes: (g.2862.peg.1199 or g.2862.peg.1163 or g.2862.peg.1059) or (g.2862.peg.1936 or g.2862.peg.1191) or (g.2862.peg.1403 or g.2862.peg.1117) or g.2862.peg.194 or (g.2862.peg.1398 or g.2862.peg.1624)
   MetaNetX MNXR66733

75. L-alanyl-L-glutamate transport via ABC system
   L-alanyl-L-glutamate [extracellular space] + ATP [cytosol] + H2O [cytosol] -> ADP [cytosol] + L-alanyl-L-glutamate [cytosol] + H+ [cytosol] + phosphate [cytosol]
   Genes: (g.2862.peg.1163 or g.2862.peg.1199 or g.2862.peg.1059) or (g.2862.peg.1191 or g.2862.peg.1936) or (g.2862.peg.1117 or g.2862.peg.1403) or g.2862.peg.194 or (g.2862.peg.1398 or g.2862.peg.1624)
   MetaNetX MNXR27782

76. L-alanylglycine transport via ABC system
   L-alanylglycine [extracellular space] + ATP [cytosol] + H2O [cytosol] -> ADP [cytosol] + L-alanylglycine [cytosol] + H+ [cytosol] + phosphate [cytosol]
   Genes: (g.2862.peg.1059 or g.2862.peg.1163 or g.2862.peg.1199) or (g.2862.peg.1936 or g.2862.peg.1191) or (g.2862.peg.1117 or g.2862.peg.1403) or g.2862.peg.194 or (g.2862.peg.1624 or g.2862.peg.1398)
   MetaNetX MNXR66734

77. L-alanyl-L-histidine transport via ABC system
   L-alanyl-L-histidine [extracellular space] + ATP [cytosol] + H2O [cytosol] -> ADP [cytosol] + L-alanyl-L-histidine [cytosol] + H+ [cytosol] + phosphate [cytosol]
   Genes: (g.2862.peg.1163 or g.2862.peg.1199 or g.2862.peg.1059) or (g.2862.peg.1936 or g.2862.peg.1191) or (g.2862.peg.1403 or g.2862.peg.1117) or g.2862.peg.194 or (g.2862.peg.1624 or g.2862.peg.1398)
   MetaNetX MNXR66735

78. L-alanyl-L-leucine transport via ABC system
   L-alanyl-L-leucine [extracellular space] + ATP [cytosol] + H2O [cytosol] -> ADP [cytosol] + L-alanyl-L-leucine [cytosol] + H+ [cytosol] + phosphate [cytosol]
   Genes: (g.2862.peg.1199 or g.2862.peg.1163 or g.2862.peg.1059) or (g.2862.peg.1936 or g.2862.peg.1191) or (g.2862.peg.1117 or g.2862.peg.1403) or g.2862.peg.194 or (g.2862.peg.1624 or g.2862.peg.1398)
   MetaNetX MNXR66736

79. L-alanyl-L-threonine transport via ABC system
   L-alanyl-L-threonine [extracellular space] + ATP [cytosol] + H2O [cytosol] -> ADP [cytosol] + L-alanyl-L-threonine [cytosol] + H+ [cytosol] + phosphate [cytosol]
   Genes: (g.2862.peg.1059 or g.2862.peg.1199 or g.2862.peg.1163) or (g.2862.peg.1191 or g.2862.peg.1936) or (g.2862.peg.1117 or g.2862.peg.1403) or g.2862.peg.194 or (g.2862.peg.1398 or g.2862.peg.1624)
   MetaNetX MNXR79909

80. transport of D-Glucuronate 4-Hydroxyalprazolam Glucuronide
   4-Hydroxyalprazolam Glucuronide [extracellular space] -> 4-Hydroxyalprazolam Glucuronide [cytosol]
   Genes: 663952.3.1342.peg

81. beta-glucuronidase reaction product export 4-Hydroxyalprazolam
   4-Hydroxyalprazolam [cytosol] -> 4-Hydroxyalprazolam [extracellular space]

82. transport of D-Glucuronate Alpha-Hydroxyalprazolam Glucuronide
   Alpha-Hydroxyalprazolam Glucuronide [extracellular space] -> Alpha-Hydroxyalprazolam Glucuronide [cytosol]
   Genes: 663952.3.1342.peg

83. beta-glucuronidase reaction product export Alpha-Hydroxyalprazolam
   Alpha-Hydroxyalprazolam [cytosol] -> Alpha-Hydroxyalprazolam [extracellular space]

84. transport of D-Glucuronate Desmethylalfentanil Glucuronide (AM14 Glucuronide)
   Desmethylalfentanil Glucuronide (AM14 Glucuronide) [extracellular space] -> Desmethylalfentanil Glucuronide (AM14 Glucuronide) [cytosol]
   Genes: 663952.3.1342.peg

85. beta-glucuronidase reaction product export Desmethylalfentanil (AM14)
   Desmethylalfentanil (AM14) [cytosol] -> Desmethylalfentanil (AM14) [extracellular space]

86. beta-glucuronidase reaction product export AM1c (cyclosporine)
   AM1c (cyclosporine) [cytosol] -> AM1c (cyclosporine) [extracellular space]

87. transport of D-Glucuronate AM1c-glucuronide (cyclosporine)
   AM1c-glucuronide (cyclosporine) [extracellular space] -> AM1c-glucuronide (cyclosporine) [cytosol]
   Genes: 663952.3.1342.peg

88. transport of D-Glucuronate N-(4-Hydroxyphenyl)Propanamide Glucuronide (AM5 Glucuronide)
   N-(4-Hydroxyphenyl)Propanamide Glucuronide (AM5 Glucuronide) [extracellular space] -> N-(4-Hydroxyphenyl)Propanamide Glucuronide (AM5 Glucuronide) [cytosol]
   Genes: 663952.3.1342.peg

89. beta-glucuronidase reaction product export N-(4-Hydroxyphenyl)Propanamide (AM5)
   N-(4-Hydroxyphenyl)Propanamide (AM5) [cytosol] -> N-(4-Hydroxyphenyl)Propanamide (AM5) [extracellular space]

90. transport of D-Glucuronate Desmethylnoralfentanil Glucuronide (AM6 Glucuronide)
   Desmethylnoralfentanil Glucuronide (AM6 Glucuronide) [extracellular space] -> Desmethylnoralfentanil Glucuronide (AM6 Glucuronide) [cytosol]
   Genes: 663952.3.1342.peg

91. beta-glucuronidase reaction product export Desmethylnoralfentanil (AM6)
   Desmethylnoralfentanil (AM6) [cytosol] -> Desmethylnoralfentanil (AM6) [extracellular space]

92. transport of D-Glucuronate Carboxylamiodarone Glucuronide (M19)
   Carboxylamiodarone Glucuronide (M19) [extracellular space] -> Carboxylamiodarone Glucuronide (M19) [cytosol]
   Genes: 663952.3.1342.peg

93. beta-glucuronidase reaction product export Carboxylamiodarone (M12)
   Carboxylamiodarone (M12) [cytosol] -> Carboxylamiodarone (M12) [extracellular space]

94. transport of D-Glucuronate Amiodarone Glucuronide (M16)
   Amiodarone Glucuronide (M16) [extracellular space] -> Amiodarone Glucuronide (M16) [cytosol]
   Genes: 663952.3.1342.peg

95. beta-glucuronidase reaction product export Amiodarone
   Amiodarone [cytosol] -> Amiodarone [extracellular space]

96. transport of D-Glucuronate Amantadine M6 Glucuronide
   Amantadine M6 Glucuronide [extracellular space] -> Amantadine M6 Glucuronide [cytosol]
   Genes: 663952.3.1342.peg

97. beta-glucuronidase reaction product export Oxidation Product Of M3 M6
   Oxidation Product Of M3 M6 [cytosol] -> Oxidation Product Of M3 M6 [extracellular space]

98. transport of D-Glucuronate 4-Aminobenzoylglycine Glucuronide
   4-Aminobenzoylglycine Glucuronide [extracellular space] -> 4-Aminobenzoylglycine Glucuronide [cytosol]
   Genes: 663952.3.1342.peg

99. beta-glucuronidase reaction product export 4-Aminobenzoylglycine
   4-Aminobenzoylglycine [cytosol] -> 4-Aminobenzoylglycine [extracellular space]

100. arbutin transport via PEP:Pyr PTS
   Arbutin [extracellular space] + Phosphoenolpyruvate [cytosol] -> Arbutin 6-phosphate [cytosol] + Pyruvate [cytosol]
   Genes: g.2862.peg.410 and unknown genes
   MetaNetX MNXR27756

101. L-arabinose transport via ABC system, EC 3.6.3.17
   L-arabinose [extracellular space] + ATP [cytosol] + H2O [cytosol] -> ADP [cytosol] + L-arabinose [cytosol] + H+ [cytosol] + phosphate [cytosol]
   Genes: g.2862.peg.1642
   MetaNetX MNXR774

102. L arginine transport in via proton symport
   L-arginine [extracellular space] + H+ [extracellular space] -> L-arginine [cytosol] + H+ [cytosol]
   MetaNetX MNXR786

103. Y+Lat2 Utilized Transport
   L-arginine [extracellular space] + Ornithine [cytosol] <-> L-arginine [cytosol] + Ornithine [extracellular space]
   Genes: 663952.3.1552.peg
   MetaNetX MNXR30738

104. arsenobetaine transport in via ABC system
   Arsenobetaine [extracellular space] + ATP [cytosol] + H2O [cytosol] -> ADP [cytosol] + Arsenobetaine [cytosol] + H+ [cytosol] + phosphate [cytosol]
   Genes: g.2862.peg.1071 and g.2862.peg.1469 and g.2862.peg.1469
   MetaNetX MNXR79898

105. beta-glucuronidase reaction product export atorvastatin-acid
   atorvastatin-acid [cytosol] -> atorvastatin-acid [extracellular space]

106. transport of D-Glucuronate atorvastatin-acyl-glucuronide / G2
   atorvastatin-acyl-glucuronide / G2 [extracellular space] -> atorvastatin-acyl-glucuronide / G2 [cytosol]
   Genes: 663952.3.1342.peg

107. transport of D-Glucuronate atorvastatin-ether-glucuronide -G1
   atorvastatin-ether-glucuronide -G1 [extracellular space] -> atorvastatin-ether-glucuronide -G1 [cytosol]
   Genes: 663952.3.1342.peg

108. transport of D-Glucuronate atorvastatin-lactone-ether-glucuronide / G3
   atorvastatin-lactone-ether-glucuronide / G3 [extracellular space] -> atorvastatin-lactone-ether-glucuronide / G3 [cytosol]
   Genes: 663952.3.1342.peg

109. beta-glucuronidase reaction product export atorvastatin-lactone
   atorvastatin-lactone [cytosol] -> atorvastatin-lactone [extracellular space]

110. Transport of (R)-3-hydroxybutanoate [extraorganism-cytosol](passive)
   (R)-3-hydroxybutyrate [extracellular space] <-> (R)-3-hydroxybutyrate [cytosol]
   Genes: g.2862.peg.729
   MetaNetX MNXR29431

111. transport of D-Glucuronate Bis-(P-Hydroxy-Phenyl)-Pyridyl-2-Methane Glucuronide
   Bis-(P-Hydroxy-Phenyl)-Pyridyl-2-Methane Glucuronide [extracellular space] -> Bis-(P-Hydroxy-Phenyl)-Pyridyl-2-Methane Glucuronide [cytosol]
   Genes: 663952.3.1342.peg

112. beta-glucuronidase reaction product export (Bis-(P-Hydroxyphenyl)-Pyridyl-2-Methane
   (Bis-(P-Hydroxyphenyl)-Pyridyl-2-Methane [cytosol] -> (Bis-(P-Hydroxyphenyl)-Pyridyl-2-Methane [extracellular space]

113. beta-glucuronidase reaction product export BILR 355
   BILR 355 [cytosol] -> BILR 355 [extracellular space]

114. transport of D-Glucuronate BILR M10
   BILR M10 [extracellular space] -> BILR M10 [cytosol]
   Genes: 663952.3.1342.peg

115. transport of D-Glucuronate BILR M12
   BILR M12 [extracellular space] -> BILR M12 [cytosol]
   Genes: 663952.3.1342.peg

116. beta-glucuronidase reaction product export BILR M14
   BILR M14 [cytosol] -> BILR M14 [extracellular space]

117. transport of D-Glucuronate BILR M15
   BILR M15 [extracellular space] -> BILR M15 [cytosol]
   Genes: 663952.3.1342.peg

118. transport of D-Glucuronate BILR M16
   BILR M16 [extracellular space] -> BILR M16 [cytosol]
   Genes: 663952.3.1342.peg

119. beta-glucuronidase reaction product export BILR M7
   BILR M7 [cytosol] -> BILR M7 [extracellular space]

120. transport of D-Glucuronate Bosentan Glucuronide
   Bosentan Glucuronide [extracellular space] -> Bosentan Glucuronide [cytosol]
   Genes: 663952.3.1342.peg

121. beta-glucuronidase reaction product export Bosentan
   Bosentan [cytosol] -> Bosentan [extracellular space]

122. Biotin transport via ABC system
   ATP [cytosol] + Biotin [extracellular space] + H2O [cytosol] -> ADP [cytosol] + Biotin [cytosol] + H+ [cytosol] + phosphate [cytosol]
   Genes: 663952.3.2071_16.peg
   MetaNetX MNXR27598

123. transport of D-Glucuronate Benzoic acid glucuronide
   Benzoic Acid Glucuronide [extracellular space] -> Benzoic Acid Glucuronide [cytosol]
   Genes: 663952.3.1342.peg

124. beta-glucuronidase reaction product export Benzoate
   benzoate [cytosol] -> benzoate [extracellular space]

125. Transport of D-Glucuronate (in),S-carboxy ibuprofen glucuronide
   S-carboxy ibuprofen glucuronide [extracellular space] -> S-carboxy ibuprofen glucuronide [cytosol]
   Genes: 663952.3.1342.peg

126. beta-glucuronidase reaction product export,S-carboxy ibuprofen
   S-carboxy ibuprofen [cytosol] -> S-carboxy ibuprofen [extracellular space]

127. Calcium transport via proton antiport, irreversible
   calcium(2+) [extracellular space] + H+ [cytosol] -> calcium(2+) [cytosol] + H+ [extracellular space]
   MetaNetX MNXR1036

128. transport of D-Glucuronate Carbamazepine Glucuronide
   Carbamazepine Glucuronide [extracellular space] -> Carbamazepine Glucuronide [cytosol]
   Genes: 663952.3.1342.peg

129. beta-glucuronidase reaction product export Carbamazepine
   Carbamazepine [cytosol] -> Carbamazepine [extracellular space]

130. cadmium transport out via ABC system, EC 3.6.3.3, 3.6.3.46
   ATP [cytosol] + Cadmium [cytosol] + H2O [cytosol] -> ADP [cytosol] + Cadmium [extracellular space] + H+ [cytosol] + phosphate [cytosol]
   Genes: g.2862.peg.776
   MetaNetX MNXR19981

131. transport of D-Glucuronate CD6168 Glucuronide
   CD6168 Glucuronide [extracellular space] -> CD6168 Glucuronide [cytosol]
   Genes: 663952.3.1342.peg

132. beta-glucuronidase reaction product export CD6168
   CD6168 [cytosol] -> CD6168 [extracellular space]

133. cellobiose transport via PEPPyr PTS
   cellobiose [extracellular space] + Phosphoenolpyruvate [cytosol] -> 6-Phospho-beta-D-glucosyl-(1,4)-D-glucose [cytosol] + Pyruvate [cytosol]
   Genes: (g.2862.peg.722 and g.2862.peg.1299) or g.2862.peg.1330
   MetaNetX MNXR66727

134. L-cysteinylglycine transport via ABC system
   ATP [cytosol] + L-cysteinylglycine [extracellular space] + H2O [cytosol] -> ADP [cytosol] + L-cysteinylglycine [cytosol] + H+ [cytosol] + phosphate [cytosol]
   Genes: (g.2862.peg.1059 or g.2862.peg.1199 or g.2862.peg.1163) or (g.2862.peg.1191 or g.2862.peg.1936) or (g.2862.peg.1403 or g.2862.peg.1117) or g.2862.peg.194 or (g.2862.peg.1624 or g.2862.peg.1398)
   MetaNetX MNXR1130

135. transport of D-Glucuronate Chloramphenicol 3-Glucuronide
   Chloramphenicol 3-Glucuronide [extracellular space] -> Chloramphenicol 3-Glucuronide [cytosol]
   Genes: 663952.3.1342.peg

136. choline transport via proton symport, reversible
   Choline [extracellular space] + H+ [extracellular space] <-> Choline [cytosol] + H+ [cytosol]
   MetaNetX MNXR1146

137. transport of D-Glucuronate Carboxycelecoxib Glucuronide
   Carboxycelecoxib Glucuronide [extracellular space] -> Carboxycelecoxib Glucuronide [cytosol]
   Genes: 663952.3.1342.peg

138. beta-glucuronidase reaction product export Carboxycelecoxib
   Carboxycelecoxib [cytosol] -> Carboxycelecoxib [extracellular space]

139. transport of D-Glucuronate Celecoxib Glucuronide
   Celecoxib Glucuronide [extracellular space] -> Celecoxib Glucuronide [cytosol]
   Genes: 663952.3.1342.peg

140. beta-glucuronidase reaction product export Celecoxib
   Celecoxib [cytosol] -> Celecoxib [extracellular space]

141. beta-glucuronidase reaction product export Clopidogrel Carboxylic Acid
   Clopidogrel Carboxylic Acid [cytosol] -> Clopidogrel Carboxylic Acid [extracellular space]

142. transport of D-Glucuronate Clopidogrel Acyl-Beta-D-Glucuronide
   Clopidogrel Acyl-Beta-D-Glucuronide [extracellular space] -> Clopidogrel Acyl-Beta-D-Glucuronide [cytosol]
   Genes: 663952.3.1342.peg

143. CO2 Transporter via Diffusion
   CO2 [extracellular space] <-> CO2 [cytosol]
   MetaNetX MNXR96810

144. cobalt transport in/out via permease (no H+)
   Co2+ [cytosol] <-> Co2+ [extracellular space]
   Genes: g.2862.peg.1021 or g.2862.peg.684
   MetaNetX MNXR82021

145. beta-glucuronidase reaction product export cerivastatin-M1
   cerivastatin-M1 [cytosol] -> cerivastatin-M1 [extracellular space]

146. beta-glucuronidase reaction product export cerivastatin-M23
   cerivastatin-M23 [cytosol] -> cerivastatin-M23 [extracellular space]

147. cytosine transport in via proton symport
   cytosine [extracellular space] + H+ [extracellular space] -> cytosine [cytosol] + H+ [cytosol]

148. Crotono-betaine ABC transport
   ATP [cytosol] + crotonobetaine [extracellular space] + H2O [cytosol] -> ADP [cytosol] + crotonobetaine [cytosol] + H+ [cytosol] + phosphate [cytosol]
   Genes: g.2862.peg.1071 and g.2862.peg.1469 and g.2862.peg.1469
   MetaNetX MNXR1315

149. transport of D-Glucuronate cerivastatin-M1-glucuronide
   cerivastatin-M1-glucuronide [extracellular space] -> cerivastatin-M1-glucuronide [cytosol]
   Genes: 663952.3.1342.peg

150. transport of D-Glucuronate cerivastatin-M23-glucuronide
   cerivastatin-M23-glucuronide [extracellular space] -> cerivastatin-M23-glucuronide [cytosol]
   Genes: 663952.3.1342.peg

151. transport of D-Glucuronate Deaminated Amiodarone Glucuronide (M14)
   Deaminated Amiodarone Glucuronide (M14) [extracellular space] -> Deaminated Amiodarone Glucuronide (M14) [cytosol]
   Genes: 663952.3.1342.peg

152. beta-glucuronidase reaction product export Deaminated Amiodarone (M5)
   Deaminated Amiodarone (M5) [cytosol] -> Deaminated Amiodarone (M5) [extracellular space]

153. M-diaminopimelic acid ABC transport
   meso-2,6-Diaminoheptanedioate [extracellular space] + ATP [cytosol] + H2O [cytosol] -> meso-2,6-Diaminoheptanedioate [cytosol] + ADP [cytosol] + H+ [cytosol] + phosphate [cytosol]
   MetaNetX MNXR1433

154. transport of D-Glucuronate Diclofenac Acyl Glucuronide
   Diclofenac Acyl Glucuronide [extracellular space] -> Diclofenac Acyl Glucuronide [cytosol]
   Genes: 663952.3.1342.peg

155. beta-glucuronidase reaction product export Diclofenac
   Diclofenac [cytosol] -> Diclofenac [extracellular space]

156. transport of D-Glucuronate Di-N-Desethylamiodarone Glucuronide Conjugate (DDEA_Glc)
   Di-N-Desethylamiodarone Glucuronide Conjugate (DDEA_Glc) [extracellular space] -> Di-N-Desethylamiodarone Glucuronide Conjugate (DDEA_Glc) [cytosol]
   Genes: 663952.3.1342.peg

157. beta-glucuronidase reaction product export Di-N-Desethylamiodarone (DDEA)
   Di-N-Desethylamiodarone (DDEA) [cytosol] -> Di-N-Desethylamiodarone (DDEA) [extracellular space]

158. transport of D-Glucuronate Desmethylastemozole Glucuronide
   Desmethylastemozole Glucuronide [extracellular space] -> Desmethylastemozole Glucuronide [cytosol]
   Genes: 663952.3.1342.peg

159. beta-glucuronidase reaction product export Desmethylastemizole
   Desmethylastemizole [cytosol] -> Desmethylastemizole [extracellular space]

160. Gemcitabine (2,2-difluorodeoxycytidine) Purine nucleoside ABC transporter
   ATP [cytosol] + Gemcitabine [extracellular space] + H2O [cytosol] -> ADP [cytosol] + Gemcitabine [cytosol] + H+ [cytosol] + phosphate [cytosol]
   Genes: 663952.3.1102_25.peg or 663952.3.1103_24.peg or 663952.3.1104_23.peg or 663952.3.1105_22.peg